Pathway: Naphthalene degradation - Alcaligenes faecalis JQ135
KEGG pathway afq00626
Organism: Alcaligenes faecalis JQ135 (Prokaryotes > Bacteria > Betaproteobacteria > Alcaligenes)
Genes are placed on KEGG's reference pathway by orthology. The organism may not use every step.
Class: Metabolism > Xenobiotics biodegradation and metabolism

Reactions
* 1-Hydroxymethylnaphthalene => 1-Naphthaldehyde. 1-Hydroxymethylnaphthalene + NAD+ <=> 1-Naphthaldehyde + NADH + H+ (R06917, EC 1.1.1.1). Catalysed by S-(hydroxymethyl)glutathione dehydrogenase / alcohol dehydrogenase: AFA_17610; alcohol dehydrogenase: AFA_04765.
* (2-Naphthyl)methanol => 2-Naphthaldehyde. (2-Naphthyl)methanol + NAD+ <=> 2-Naphthaldehyde + NADH + H+ (R06927, EC 1.1.1.1). Catalysed by S-(hydroxymethyl)glutathione dehydrogenase / alcohol dehydrogenase: AFA_17610; alcohol dehydrogenase: AFA_04765.
